Pathway: Metabolic pathways - Aquipseudomonas campi (part 4 of 7)
KEGG pathway pcam01100
Organism: Aquipseudomonas campi (Prokaryotes > Bacteria > other Gammaproteobacteria > Aquipseudomonas)
Genes are placed on KEGG's reference pathway by orthology. The organism may not use every step.

UDP-QuiNAc biosynthesis, UDP-GlcNAc => UDP-QuiNAc (module M01009, complete in this genome):
2) UDP-2-acetamido-4-dehydro-2,6-dideoxyglucose <=> UDP-2-acetamido-2,6-dideoxy-alpha-D-glucose. UDP-2-acetamido-4-dehydro-2,6-dideoxyglucose + NADPH + H+ <=> UDP-2-acetamido-2,6-dideoxy-alpha-D-glucose + NADP+ (R12556, EC 1.1.1.426). Catalysed by UDP-N-acetyl-alpha-D-quinovosamine dehydrogenase: HNE05_10935. Alternatively: UDP-2-acetamido-4-dehydro-2,6-dideoxyglucose + NADH + H+ <=> UDP-2-acetamido-2,6-dideoxy-alpha-D-glucose + NAD+ (R12760, EC 1.1.1.426). Catalysed by UDP-N-acetyl-alpha-D-quinovosamine dehydrogenase: HNE05_10935.

GDP-Man biosynthesis, Fru-6P => GDP-Man (module M01000, complete in this genome):
1) D-Fructose 6-phosphate <=> D-Mannose 6-phosphate. D-Mannose 6-phosphate <=> D-Fructose 6-phosphate (R00772, EC 5.3.1.8). Catalysed by mannose-1-phosphate guanylyltransferase / mannose-6-phosphate isomerase: HNE05_07130.
2) D-Mannose 6-phosphate <=> D-Mannose 1-phosphate (R01818, EC 5.4.2.8). Catalysed by phosphomannomutase / phosphoglucomutase: HNE05_18760.
3) D-Mannose 1-phosphate <=> GDP-mannose. GTP + D-Mannose 1-phosphate <=> Diphosphate + GDP-mannose (R00885, EC 2.7.7.13). Catalysed by mannose-1-phosphate guanylyltransferase / mannose-6-phosphate isomerase: HNE05_07130.

Cysteine biosynthesis, serine => cysteine (module M00021, complete in this genome):
1) L-Serine <=> O-Acetyl-L-serine. L-Serine + Acetyl-CoA <=> O-Acetyl-L-serine + CoA (R00586, EC 2.3.1.30). Catalysed by serine O-acetyltransferase: cysE (HNE05_13645).
2) O-Acetyl-L-serine + Hydrogen sulfide <=> L-Cysteine. O-Acetyl-L-serine + Hydrogen sulfide <=> L-Cysteine + Acetate (R00897, EC 2.5.1.47). Catalysed by cysteine synthase: HNE05_04635, cysK (HNE05_04930).

Glutathione biosynthesis, glutamate => glutathione (module M00118, complete in this genome):
1) L-Glutamate <=> gamma-L-Glutamyl-L-cysteine. ATP + L-Glutamate + L-Cysteine <=> ADP + Orthophosphate + gamma-L-Glutamyl-L-cysteine (R00894, EC 6.3.2.2). Catalysed by glutamate---cysteine ligase: gshA (HNE05_16370).
2) gamma-L-Glutamyl-L-cysteine <=> Glutathione. ATP + gamma-L-Glutamyl-L-cysteine + Glycine <=> ADP + Orthophosphate + Glutathione (R00497, EC 6.3.2.3). Catalysed by glutathione synthase: gshB (HNE05_16810).

Phosphate acetyltransferase-acetate kinase pathway, acetyl-CoA => acetate (module M00579, complete in this genome):
1) Acetyl-CoA <=> Acetyl phosphate. Acetyl-CoA + Orthophosphate <=> CoA + Acetyl phosphate (R00230, EC 2.3.1.8). Catalysed by phosphate acetyltransferase: pta (HNE05_11980).
2) Acetyl phosphate <=> Acetate. ATP + Acetate <=> ADP + Acetyl phosphate (R00315, EC 2.7.2.1). Catalysed by acetate kinase: HNE05_11975.

Proline degradation, proline => glutamate (module M00970, complete in this genome):
1) L-Proline <=> (S)-1-Pyrroline-5-carboxylate. L-Proline + Quinone <=> (S)-1-Pyrroline-5-carboxylate + Hydroquinone (R01253, EC 1.5.5.2). Catalysed by RHH-type transcriptional regulator, proline utilization regulon repressor / proline dehydrogenase / delta 1-pyrroline-5-carboxylate dehydrogenase: putA (HNE05_15075).
2) (S)-1-Pyrroline-5-carboxylate <=> L-Glutamate 5-semialdehyde. L-Glutamate 5-semialdehyde <=> (S)-1-Pyrroline-5-carboxylate + H2O (R03314). Non-enzymatic.
3) L-Glutamate 5-semialdehyde <=> L-Glutamate. L-Glutamate 5-semialdehyde + NADP+ + H2O <=> L-Glutamate + NADPH + H+ (R13148, EC 1.2.1.88). Catalysed by RHH-type transcriptional regulator, proline utilization regulon repressor / proline dehydrogenase / delta 1-pyrroline-5-carboxylate dehydrogenase: putA.

UDP-ManNAcA biosynthesis, UDP-GlcNAc => UDP-ManNAcA (module M01014, complete in this genome):
1) UDP-N-acetyl-alpha-D-glucosamine <=> UDP-N-acetyl-D-mannosamine (R00420, EC 5.1.3.14). Catalysed by UDP-N-acetylglucosamine 2-epimerase (non-hydrolysing): wecB (HNE05_19460).
2) UDP-N-acetyl-D-mannosamine <=> UDP-N-acetyl-D-mannosaminouronate. UDP-N-acetyl-D-mannosamine + 2 NAD+ + H2O <=> UDP-N-acetyl-D-mannosaminouronate + 2 NADH + 2 H+ (R03317, EC 1.1.1.336). Catalysed by UDP-N-acetyl-D-mannosaminuronic acid dehydrogenase: wecC (HNE05_19465).

Tetrahydrofolate biosynthesis, GTP => THF (module M00126, partly present):
1) GTP <=> Formamidopyrimidine nucleoside triphosphate. Reaction R00428 (folE), as in step 1 of module M00988.
2) Formamidopyrimidine nucleoside triphosphate <=> 2,5-Diaminopyrimidine nucleoside triphosphate. Reaction R05046 (folE), as in step 2 of module M00988.
3) 2,5-Diaminopyrimidine nucleoside triphosphate <=> 2,5-Diamino-6-(5'-triphosphoryl-3',4'-trihydroxy-2'-oxopentyl)-amino-4-oxopyrimidine. Reaction R05048 (folE), as in step 3 of module M00988.
4) 2,5-Diamino-6-(5'-triphosphoryl-3',4'-trihydroxy-2'-oxopentyl)-amino-4-oxopyrimidine <=> 7,8-Dihydroneopterin 3'-triphosphate. Reaction R04639 (folE), as in step 4 of module M00988.
5) 7,8-Dihydroneopterin 3'-triphosphate <=> Dihydroneopterin phosphate. Reaction R04638. No gene is listed for this step.
6) Dihydroneopterin phosphate <=> 7,8-Dihydroneopterin. Reaction R04621. No gene is listed for this step.
7) 7,8-Dihydroneopterin <=> 6-(Hydroxymethyl)-7,8-dihydropterin. 7,8-Dihydroneopterin <=> Glycolaldehyde + 6-(Hydroxymethyl)-7,8-dihydropterin (R03504, EC 4.1.2.25). Catalysed by 7,8-dihydroneopterin aldolase/epimerase/oxygenase: folB (HNE05_20190).
8) 6-(Hydroxymethyl)-7,8-dihydropterin <=> 6-Hydroxymethyl-7,8-dihydropterin diphosphate. ATP + 6-(Hydroxymethyl)-7,8-dihydropterin <=> AMP + 6-Hydroxymethyl-7,8-dihydropterin diphosphate (R03503, EC 2.7.6.3). Catalysed by 2-amino-4-hydroxy-6-hydroxymethyldihydropteridine diphosphokinase: folK (HNE05_14140), folK (HNE05_20195).
9) From the product of step 7: 6-(Hydroxymethyl)-7,8-dihydropterin <=> Dihydropteroate. 6-(Hydroxymethyl)-7,8-dihydropterin + 4-Aminobenzoate <=> Dihydropteroate + H2O (R03066, EC 2.5.1.15). Catalysed by dihydropteroate synthase: folP (HNE05_14270).
10) From the product of step 8: 6-Hydroxymethyl-7,8-dihydropterin diphosphate <=> Dihydropteroate. 6-Hydroxymethyl-7,8-dihydropterin diphosphate + 4-Aminobenzoate <=> Diphosphate + Dihydropteroate (R03067, EC 2.5.1.15). Catalysed by dihydropteroate synthase: folP.
11) Dihydropteroate <=> Dihydrofolate. ATP + Dihydropteroate + L-Glutamate <=> ADP + Orthophosphate + Dihydrofolate (R02237, EC 6.3.2.12, 6.3.2.17). Catalysed by dihydrofolate synthase / folylpolyglutamate synthase: folC (HNE05_10295).
12) Dihydrofolate <=> Tetrahydrofolate. Tetrahydrofolate + NAD+ <=> Dihydrofolate + NADH + H+ (R00936, EC 1.5.1.3). Catalysed by dihydrofolate reductase: HNE05_19220; dihydromonapterin reductase / dihydrofolate reductase: folM (HNE05_03465). Alternatively: Tetrahydrofolate + NADP+ <=> Dihydrofolate + NADPH + H+ (R00939, EC 1.5.1.3). Catalysed by dihydrofolate reductase: HNE05_19220; dihydromonapterin reductase / dihydrofolate reductase: folM.

Cobalamin biosynthesis, aerobic, uroporphyrinogen III => precorrin 2 => cobyrinate a,c-diamide (module M00925, partly present):
1) Uroporphyrinogen III <=> Precorrin 2. Reaction R03194 (cobA, HNE05_16645), as in step 6 of module M00846.
2) Precorrin 2 <=> Precorrin 3A. S-Adenosyl-L-methionine + Precorrin 2 <=> S-Adenosyl-L-homocysteine + Precorrin 3A + H+ (R03948, EC 2.1.1.130). Catalysed by precorrin-2/cobalt-factor-2 C20-methyltransferase: HNE05_10545.
3) Precorrin 3A <=> Precorrin 3B. Precorrin 3A + Oxygen + NADH + H+ <=> Precorrin 3B + NAD+ + H2O (R05217, EC 1.14.13.83). Catalysed by precorrin-3B synthase: cobG (HNE05_10555).
4) Precorrin 3B <=> Precorrin 4. S-Adenosyl-L-methionine + Precorrin 3B <=> S-Adenosyl-L-homocysteine + Precorrin 4 (R05180, EC 2.1.1.131). Catalysed by cobalt-precorrin 5A hydrolase / cobalt-factor III methyltransferase / precorrin-3B C17-methyltransferase: cobJ (HNE05_10540).
5) Precorrin 4 <=> Precorrin 5. S-Adenosyl-L-methionine + Precorrin 4 <=> S-Adenosyl-L-homocysteine + Precorrin 5 (R05181, EC 2.1.1.133). Catalysed by precorrin-4/cobalt-precorrin-4 C11-methyltransferase: cobM (HNE05_10470).
6) Precorrin 5 <=> Precorrin 6X. Precorrin 6X + Acetate + S-Adenosyl-L-homocysteine <=> Precorrin 5 + S-Adenosyl-L-methionine + H2O (R05219, EC 2.1.1.152). Catalysed by precorrin-6A synthase: HNE05_10500.
7) Precorrin 6X <=> Precorrin 6Y. Precorrin 6Y + NADP+ <=> Precorrin 6X + NADPH + H+ (R05150, EC 1.3.1.54). Catalysed by precorrin-6A/cobalt-precorrin-6A reductase: HNE05_10565.
8) Precorrin 6Y <=> Precorrin 8X. 2 S-Adenosyl-L-methionine + Precorrin 6Y <=> 2 S-Adenosyl-L-homocysteine + Precorrin 8X + CO2 (R05149, EC 2.1.1.132). Catalysed by precorrin-6B C5,15-methyltransferase / cobalt-precorrin-6B C5,C15-methyltransferase: cbiE (HNE05_10560).
9) Precorrin 8X <=> Hydrogenobyrinate (R05177, EC 5.4.99.61). Catalysed by precorrin-8X/cobalt-precorrin-8 methylmutase: HNE05_10550.
10) Hydrogenobyrinate <=> Hydrogenobyrinate a,c diamide. Hydrogenobyrinate + 2 L-Glutamine + 2 ATP + 2 H2O <=> Hydrogenobyrinate a,c diamide + 2 Orthophosphate + 2 L-Glutamate + 2 ADP (R05224, EC 6.3.5.9). Catalysed by cobyrinic acid a,c-diamide synthase: HNE05_10425.
11) Hydrogenobyrinate a,c diamide <=> Cob(II)yrinate a,c diamide. Hydrogenobyrinate a,c diamide + Cobalt ion + ATP + H2O <=> Cob(II)yrinate a,c diamide + Orthophosphate + ADP + H+ (R05227, EC 6.6.1.2). Catalysed by cobaltochelatase CobN: cobN (HNE05_10485).

Cobalamin biosynthesis, anaerobic, uroporphyrinogen III => sirohydrochlorin => cobyrinate a,c-diamide (module M00924, partly present):
1) Uroporphyrinogen III <=> Precorrin 2. Reaction R03194 (cobA, HNE05_16645), as in step 6 of module M00846.
2) Precorrin 2 <=> Sirohydrochlorin. Reaction R03947 (cobA), as in step 7 of module M00846.
3) Sirohydrochlorin <=> Cobalt-sirohydrochlorin. Reaction R05807. No gene is listed for this step.
4) Cobalt-sirohydrochlorin <=> Cobalt-factor III. Cobalt-sirohydrochlorin + S-Adenosyl-L-methionine <=> Cobalt-factor III + S-Adenosyl-L-homocysteine (R05808, EC 2.1.1.151). Catalysed by precorrin-2/cobalt-factor-2 C20-methyltransferase: HNE05_10545.
5) Cobalt-factor III <=> Cobalt-precorrin 4. S-Adenosyl-L-methionine + Cobalt-factor III + Reduced acceptor <=> S-Adenosyl-L-homocysteine + Cobalt-precorrin 4 + Acceptor (R11580, EC 2.1.1.272). Catalysed by cobalt-precorrin 5A hydrolase / cobalt-factor III methyltransferase / precorrin-3B C17-methyltransferase: cobJ.
6) Cobalt-precorrin 4 <=> Cobalt-precorrin 5A. Cobalt-precorrin 4 + S-Adenosyl-L-methionine <=> Cobalt-precorrin 5A + S-Adenosyl-L-homocysteine (R05810, EC 2.1.1.271). Catalysed by precorrin-4/cobalt-precorrin-4 C11-methyltransferase: cobM.
7) Cobalt-precorrin 5A <=> Cobalt-precorrin 5B. Cobalt-precorrin 5A + H2O <=> Cobalt-precorrin 5B + Acetaldehyde (R07772, EC 3.7.1.12). Catalysed by cobalt-precorrin 5A hydrolase: HNE05_10475; cobalt-precorrin 5A hydrolase / cobalt-factor III methyltransferase / precorrin-3B C17-methyltransferase: cobJ.
8) Cobalt-precorrin 5B <=> Cobalt-precorrin 6. Reaction R07773. No gene is listed for this step.
9) Cobalt-precorrin 6 <=> Cobalt-dihydro-precorrin 6. Cobalt-precorrin 6 + NADH + H+ <=> Cobalt-dihydro-precorrin 6 + NAD+ (R05812, EC 1.3.1.106). Catalysed by precorrin-6A/cobalt-precorrin-6A reductase: HNE05_10565.
10) Cobalt-dihydro-precorrin 6 <=> Cobalt-precorrin 7. Cobalt-dihydro-precorrin 6 + S-Adenosyl-L-methionine <=> Cobalt-precorrin 7 + S-Adenosyl-L-homocysteine + CO2 (R07774, EC 2.1.1.196). Catalysed by precorrin-6B C5,15-methyltransferase / cobalt-precorrin-6B C5,C15-methyltransferase: cbiE.
11) Cobalt-precorrin 7 <=> Cobalt-precorrin 8. Cobalt-precorrin 7 + S-Adenosyl-L-methionine <=> Cobalt-precorrin 8 + S-Adenosyl-L-homocysteine (R07775, EC 2.1.1.289). Catalysed by precorrin-6B C5,15-methyltransferase / cobalt-precorrin-6B C5,C15-methyltransferase: cbiE.
12) Cobalt-precorrin 8 <=> Cobyrinate (R05814, EC 5.4.99.60). Catalysed by precorrin-8X/cobalt-precorrin-8 methylmutase: HNE05_10550.
13) Cobyrinate <=> Cob(II)yrinate a,c diamide. Cobyrinate + 2 L-Glutamine + 2 ATP + 2 H2O <=> Cob(II)yrinate a,c diamide + 2 L-Glutamate + 2 ADP + 2 Orthophosphate (R05815, EC 6.3.5.11). Catalysed by cobyrinic acid a,c-diamide synthase: HNE05_10425.

Pentose phosphate pathway (Pentose phosphate cycle) (module M00004, partly present):
1) beta-D-Glucose 6-phosphate <=> D-Glucono-1,5-lactone 6-phosphate. Reaction R02736 (HNE05_18405), as in step 1 of module M00008. Alternatively: beta-D-Glucose 6-phosphate + NAD+ <=> D-Glucono-1,5-lactone 6-phosphate + NADH + H+ (R10907, EC 1.1.1.363). Catalysed by glucose-6-phosphate 1-dehydrogenase: HNE05_18405.
2) D-Glucono-1,5-lactone 6-phosphate <=> 6-Phospho-D-gluconate. Reaction R02035 (pgl), as in step 2 of module M00008.
3) 6-Phospho-D-gluconate <=> D-Ribulose 5-phosphate. Reaction R01528 or R10221. No gene is listed for this step.
4) D-Ribulose 5-phosphate <=> D-Xylulose 5-phosphate. Reaction R01529 (rpe), as in step 4 of module M00007.
5) From the product of step 3: D-Ribulose 5-phosphate <=> D-Ribose 5-phosphate. Reaction R01056 (rpiA), as in step 5 of module M00007.
6) D-Ribose 5-phosphate + D-Xylulose 5-phosphate <=> Sedoheptulose 7-phosphate + D-Glyceraldehyde 3-phosphate. Reaction R01641 (tkt), as in step 3 of module M00007.
7) Sedoheptulose 7-phosphate + D-Glyceraldehyde 3-phosphate <=> D-Erythrose 4-phosphate + D-Fructose 6-phosphate. Reaction R08575 (tal), as in step 2 of module M00007.
8) D-Erythrose 4-phosphate + D-Xylulose 5-phosphate <=> D-Fructose 6-phosphate + D-Glyceraldehyde 3-phosphate. Reaction R01067 (tkt), as in step 1 of module M00007.
9) D-Fructose 6-phosphate <=> alpha-D-Glucose 6-phosphate. alpha-D-Glucose 6-phosphate <=> D-Fructose 6-phosphate (R13199, EC 5.3.1.9). Catalysed by glucose-6-phosphate isomerase: pgi (HNE05_14160).
10) alpha-D-Glucose 6-phosphate <=> beta-D-Glucose 6-phosphate (R02739, EC 5.1.3.15, 5.3.1.9). Catalysed by glucose-6-phosphate 1-epimerase: HNE05_18545; glucose-6-phosphate isomerase: pgi.

KDO2-lipid A biosynthesis, Raetz pathway, LpxL-LpxM type (module M00060, partly present):
1) UDP-N-acetyl-alpha-D-glucosamine <=> UDP-3-O-(3-hydroxytetradecanoyl)-N-acetylglucosamine. (3R)-3-Hydroxytetradecanoyl-[acyl-carrier protein] + UDP-N-acetyl-alpha-D-glucosamine <=> Acyl-carrier protein + UDP-3-O-(3-hydroxytetradecanoyl)-N-acetylglucosamine (R04567, EC 2.3.1.129). Catalysed by UDP-N-acetylglucosamine acyltransferase: lpxA (HNE05_03295).
2) UDP-3-O-(3-hydroxytetradecanoyl)-N-acetylglucosamine <=> UDP-3-O-(3-hydroxytetradecanoyl)-D-glucosamine. UDP-3-O-(3-hydroxytetradecanoyl)-N-acetylglucosamine + H2O <=> UDP-3-O-(3-hydroxytetradecanoyl)-D-glucosamine + Acetate (R04587, EC 3.5.1.108). Catalysed by UDP-3-O-[3-hydroxymyristoyl] N-acetylglucosamine deacetylase: HNE05_13865.
3) UDP-3-O-(3-hydroxytetradecanoyl)-D-glucosamine <=> UDP-2,3-bis(3-hydroxytetradecanoyl)glucosamine. UDP-3-O-(3-hydroxytetradecanoyl)-D-glucosamine + (3R)-3-Hydroxytetradecanoyl-[acyl-carrier protein] <=> UDP-2,3-bis(3-hydroxytetradecanoyl)glucosamine + Acyl-carrier protein (R04550, EC 2.3.1.191). Catalysed by UDP-3-O-[3-hydroxymyristoyl] glucosamine N-acyltransferase: lpxD (HNE05_03285).
4) UDP-2,3-bis(3-hydroxytetradecanoyl)glucosamine <=> Lipid X. UDP-2,3-bis(3-hydroxytetradecanoyl)glucosamine + H2O <=> UMP + Lipid X (R04549, EC 3.6.1.54). Catalysed by UDP-2,3-diacylglucosamine hydrolase: lpxH (HNE05_05970).
5) UDP-2,3-bis(3-hydroxytetradecanoyl)glucosamine + Lipid X <=> Lipid A disaccharide. UDP-2,3-bis(3-hydroxytetradecanoyl)glucosamine + Lipid X <=> UDP + Lipid A disaccharide (R04606, EC 2.4.1.182). Catalysed by lipid-A-disaccharide synthase: lpxB (HNE05_03300).
6) Lipid A disaccharide <=> 2,3,2'3'-Tetrakis(3-hydroxytetradecanoyl)-D-glucosaminyl-1,6-beta-D-glucosamine 1,4'-bisphosphate. ATP + Lipid A disaccharide <=> ADP + 2,3,2'3'-Tetrakis(3-hydroxytetradecanoyl)-D-glucosaminyl-1,6-beta-D-glucosamine 1,4'-bisphosphate (R04657, EC 2.7.1.130). Catalysed by tetraacyldisaccharide 4'-kinase: HNE05_05720.
7) 2,3,2'3'-Tetrakis(3-hydroxytetradecanoyl)-D-glucosaminyl-1,6-beta-D-glucosamine 1,4'-bisphosphate <=> 3-Deoxy-D-manno-octulosonyl-lipid IV(A). 2,3,2'3'-Tetrakis(3-hydroxytetradecanoyl)-D-glucosaminyl-1,6-beta-D-glucosamine 1,4'-bisphosphate + CMP-3-deoxy-D-manno-octulosonate <=> 3-Deoxy-D-manno-octulosonyl-lipid IV(A) + CMP (R04658, EC 2.4.99.12). Catalysed by 3-deoxy-D-manno-octulosonic-acid transferase: waaA (HNE05_15305).
8) 3-Deoxy-D-manno-octulosonyl-lipid IV(A) <=> KDO2-lipid IVA. 3-Deoxy-D-manno-octulosonyl-lipid IV(A) + CMP-3-deoxy-D-manno-octulosonate <=> KDO2-lipid IVA + CMP (R05074, EC 2.4.99.13). Catalysed by 3-deoxy-D-manno-octulosonic-acid transferase: waaA.
9) KDO2-lipid IVA <=> Lauroyl-KDO2-lipid IV(A). Dodecanoyl-[acyl-carrier protein] + KDO2-lipid IVA <=> Lauroyl-KDO2-lipid IV(A) + Acyl-carrier protein (R05146, EC 2.3.1.241). Catalysed by Kdo2-lipid IVA lauroyltransferase/acyltransferase: HNE05_10625, HNE05_17835.
10) Lauroyl-KDO2-lipid IV(A) <=> KDO2-lipid A. Reaction R05075. No gene is listed for this step.

Reductive citrate cycle (Arnon-Buchanan cycle) (module M00173, partly present):
1) Acetyl-CoA <=> Pyruvate. Reaction R01196 or R10866. No gene is listed for this step.
2) Pyruvate <=> Phosphoenolpyruvate. ATP + Pyruvate + H2O <=> AMP + Phosphoenolpyruvate + Orthophosphate (R00199, EC 2.7.9.2). Catalysed by pyruvate, water dikinase: ppsA (HNE05_07555).
3) Phosphoenolpyruvate <=> Oxaloacetate. Orthophosphate + Oxaloacetate <=> H2O + Phosphoenolpyruvate + CO2 (R00345, EC 4.1.1.31). Catalysed by phosphoenolpyruvate carboxylase: ppc (HNE05_03050).
* Alternative to steps 2-3: Pyruvate <=> Oxaloacetate. ATP + Pyruvate + HCO3- <=> ADP + Orthophosphate + Oxaloacetate (R00344, EC 6.4.1.1). Catalysed by pyruvate carboxylase subunit A: HNE05_18425; pyruvate carboxylase subunit B: oadA (HNE05_18430).
4) Oxaloacetate <=> (S)-Malate. Reaction R00342. No gene is listed for this step.
5) (S)-Malate <=> Fumarate. Reaction R01082 (HNE05_03485, HNE05_04595), as in step 9 of module M00009.
6) Fumarate <=> Succinate. Reaction R02164 (HNE05_07245, HNE05_07250, sdhC, sdhD), as in step 8 of module M00009.
7) Succinate <=> Succinyl-CoA. Reaction R00405 (sucD, sucC), as in step 7 of module M00009.
8) Succinyl-CoA <=> 2-Oxoglutarate. Reaction R01197. No gene is listed for this step.
9) 2-Oxoglutarate <=> Isocitrate. Reaction R00267 (icd), as in step 3 of module M00009.
10) Isocitrate <=> cis-Aconitate. Reaction R01900 (acnA, acnB), as in step 2 of module M00009.
11) cis-Aconitate <=> Citrate. Reaction R01325 (acnA, acnB), as in step 2 of module M00009.
12) Citrate <=> (3S)-Citryl-CoA. Reaction R01322. No gene is listed for this step.
13) (3S)-Citryl-CoA <=> Oxaloacetate + Acetyl-CoA. Reaction R00354. No gene is listed for this step.

Methionine biosynthesis, aspartate => homoserine => methionine (module M00017, partly present):
1) L-Aspartate <=> 4-Phospho-L-aspartate. Reaction R00480 (HNE05_05380), as in step 1 of module M00016.
2) 4-Phospho-L-aspartate <=> L-Aspartate 4-semialdehyde. Reaction R02291 (asd), as in step 2 of module M00016.
3) L-Aspartate 4-semialdehyde <=> L-Homoserine. Reaction R01773 (HNE05_13365), as in step 3 of module M00018. Alternatively: Reaction R01775 (HNE05_13365), as in step 3 of module M00018.
4) L-Homoserine <=> O-Succinyl-L-homoserine. Succinyl-CoA + L-Homoserine <=> CoA + O-Succinyl-L-homoserine (R01777, EC 2.3.1.46). Catalysed by homoserine O-acetyltransferase/O-succinyltransferase: HNE05_16895.
5) O-Succinyl-L-homoserine <=> L-Cystathionine. Reaction R03260. No gene is listed for this step.
6) From the product of step 3: L-Homoserine <=> O-Phospho-L-homoserine. Reaction R01771 (thrH, HNE05_17555), as in step 4 of module M00018.
7) O-Phospho-L-homoserine <=> L-Cystathionine. Reaction R13363. No gene is listed for this step.
8) L-Cystathionine <=> L-Homocysteine. Reaction R01286. No gene is listed for this step.
9) L-Homocysteine <=> L-Methionine. 5-Methyltetrahydrofolate + L-Homocysteine <=> Tetrahydrofolate + L-Methionine (R00946, EC 2.1.1.13). Catalysed by 5-methyltetrahydrofolate--homocysteine methyltransferase: metH (HNE05_06325). Alternatively: 5-Methyltetrahydropteroyltri-L-glutamate + L-Homocysteine <=> Tetrahydropteroyltri-L-glutamate + L-Methionine (R04405, EC 2.1.1.14). Catalysed by 5-methyltetrahydropteroyltriglutamate--homocysteine methyltransferase: metE (HNE05_03840).

C5 isoprenoid biosynthesis, non-mevalonate pathway (module M00096, partly present):
1) D-Glyceraldehyde 3-phosphate + Pyruvate <=> 1-Deoxy-D-xylulose 5-phosphate. Pyruvate + D-Glyceraldehyde 3-phosphate <=> 1-Deoxy-D-xylulose 5-phosphate + CO2 (R05636, EC 2.2.1.7). Catalysed by 1-deoxy-D-xylulose-5-phosphate synthase: dxs (HNE05_00735).
2) 1-Deoxy-D-xylulose 5-phosphate <=> 2-C-Methyl-D-erythritol 4-phosphate. 2-C-Methyl-D-erythritol 4-phosphate + NADP+ <=> 1-Deoxy-D-xylulose 5-phosphate + NADPH + H+ (R05688, EC 1.1.1.267). Catalysed by 1-deoxy-D-xylulose-5-phosphate reductoisomerase: HNE05_03265.
3) 2-C-Methyl-D-erythritol 4-phosphate <=> 4-(Cytidine 5'-diphospho)-2-C-methyl-D-erythritol. 2-C-Methyl-D-erythritol 4-phosphate + CTP <=> 4-(Cytidine 5'-diphospho)-2-C-methyl-D-erythritol + Diphosphate (R05633, EC 2.7.7.60). Catalysed by 2-C-methyl-D-erythritol 4-phosphate cytidylyltransferase: ispD (HNE05_03345).
4) 4-(Cytidine 5'-diphospho)-2-C-methyl-D-erythritol <=> 2-Phospho-4-(cytidine 5'-diphospho)-2-C-methyl-D-erythritol. 4-(Cytidine 5'-diphospho)-2-C-methyl-D-erythritol + ATP <=> 2-Phospho-4-(cytidine 5'-diphospho)-2-C-methyl-D-erythritol + ADP (R05634, EC 2.7.1.148). Catalysed by 4-diphosphocytidyl-2-C-methyl-D-erythritol kinase: ispE (HNE05_02580).
5) 2-Phospho-4-(cytidine 5'-diphospho)-2-C-methyl-D-erythritol <=> 2-C-Methyl-D-erythritol 2,4-cyclodiphosphate. 2-Phospho-4-(cytidine 5'-diphospho)-2-C-methyl-D-erythritol <=> 2-C-Methyl-D-erythritol 2,4-cyclodiphosphate + CMP (R05637, EC 4.6.1.12). Catalysed by 2-C-methyl-D-erythritol 2,4-cyclodiphosphate synthase: ispF (HNE05_12845).
6) 2-C-Methyl-D-erythritol 2,4-cyclodiphosphate <=> 1-Hydroxy-2-methyl-2-butenyl 4-diphosphate. 2-C-Methyl-D-erythritol 2,4-cyclodiphosphate + 2 Reduced ferredoxin <=> 1-Hydroxy-2-methyl-2-butenyl 4-diphosphate + H2O + 2 Oxidized ferredoxin (R08689, EC 1.17.7.1). Catalysed by (E)-4-hydroxy-3-methylbut-2-enyl-diphosphate synthase: ispG (HNE05_13580). Alternatively: 1-Hydroxy-2-methyl-2-butenyl 4-diphosphate + H2O + Oxidized flavodoxin <=> 2-C-Methyl-D-erythritol 2,4-cyclodiphosphate + Reduced flavodoxin (R10859, EC 1.17.7.3). Catalysed by (E)-4-hydroxy-3-methylbut-2-enyl-diphosphate synthase: ispG.
7) 1-Hydroxy-2-methyl-2-butenyl 4-diphosphate <=> Isopentenyl diphosphate. 1-Hydroxy-2-methyl-2-butenyl 4-diphosphate + 2 Reduced ferredoxin + 2 H+ <=> Isopentenyl diphosphate + 2 Oxidized ferredoxin + H2O (R05884, EC 1.17.7.4). Catalysed by 4-hydroxy-3-methylbut-2-en-1-yl diphosphate reductase: ispH (HNE05_14455).
8) Isopentenyl diphosphate <=> Dimethylallyl diphosphate. Reaction R01123. No gene is listed for this step.

Lysine degradation, bacteria, L-lysine => glutarate => succinate/acetyl-CoA (module M00957, partly present):
1) L-Lysine <=> 5-Aminopentanamide. Reaction R00449. No gene is listed for this step.
2) 5-Aminopentanamide <=> 5-Aminopentanoate. Reaction R02273. No gene is listed for this step.
3) 5-Aminopentanoate <=> 5-Oxopentanoate. 5-Aminopentanoate + 2-Oxoglutarate <=> 5-Oxopentanoate + L-Glutamate (R02274, EC 2.6.1.48). Catalysed by 5-aminovalerate/4-aminobutyrate aminotransferase: gabT (HNE05_17175).
4) 5-Oxopentanoate <=> Glutarate. 5-Oxopentanoate + NAD+ + H2O <=> Glutarate + NADH + H+ (R02401, EC 1.2.1.20). Catalysed by succinate-semialdehyde dehydrogenase / glutarate-semialdehyde dehydrogenase: gabD (HNE05_17180).
5) Glutarate + 2-Oxoglutarate <=> (S)-2-Hydroxyglutarate + Succinate. Reaction R12216. No gene is listed for this step.
6) (S)-2-Hydroxyglutarate <=> 2-Oxoglutarate. Reaction R12217. No gene is listed for this step.
7) From the product of step 4: Glutarate <=> Glutaryl-CoA. Glutarate + Succinyl-CoA <=> Glutaryl-CoA + Succinate (R13035, EC 2.8.3.-). Catalysed by glutaryl-CoA transferase: HNE05_17255.
8) Glutaryl-CoA <=> Crotonoyl-CoA. Glutaryl-CoA + Electron-transferring flavoprotein <=> Crotonoyl-CoA + Reduced electron-transferring flavoprotein + CO2 (R02488, EC 1.3.8.6). Catalysed by glutaryl-CoA dehydrogenase: HNE05_17260.
9) Crotonoyl-CoA <=> (S)-3-Hydroxybutanoyl-CoA. Reaction R03026 (HNE05_09605, fadB), as in step 26 of module M00087.
10) (S)-3-Hydroxybutanoyl-CoA <=> Acetoacetyl-CoA. Reaction R01975 (HNE05_09605, fadB), as in step 27 of module M00087.
11) Acetoacetyl-CoA <=> Acetyl-CoA. Reaction R00238 (HNE05_03385, HNE05_09105, HNE05_09610, HNE05_13210, HNE05_15000, fadA, HNE05_09010), as in step 28 of module M00087.

Thiamine biosynthesis, prokaryotes, AIR (+ DXP/glycine) => TMP/TPP (module M00895, partly present):
1) Sulfur-carrier protein <=> Adenylyl-[sulfur-carrier protein]. Reaction R07459. No gene is listed for this step.
2) Adenylyl-[sulfur-carrier protein] <=> Thiocarboxy-[sulfur-carrier protein]. [Enzyme]-S-sulfanylcysteine + Adenylyl-[sulfur-carrier protein] + Reduced acceptor <=> AMP + Thiocarboxy-[sulfur-carrier protein] + [Enzyme]-cysteine + Acceptor (R07461, EC 2.8.1.4). Catalysed by tRNA uracil 4-sulfurtransferase: thiI (HNE05_19895).
3) New starting compound: Glycine <=> Iminoglycine. Glycine + Oxygen <=> Iminoglycine + Hydrogen peroxide (R07463, EC 1.4.3.19). Catalysed by glycine oxidase: thiO (HNE05_14415).
4) 1-Deoxy-D-xylulose 5-phosphate + Iminoglycine + Thiocarboxy-[sulfur-carrier protein] <=> 2-[(2R,5Z)-2-Carboxy-4-methylthiazol-5(2H)-ylidene]ethyl phosphate. 1-Deoxy-D-xylulose 5-phosphate + Iminoglycine + Thiocarboxy-[sulfur-carrier protein] <=> 2-[(2R,5Z)-2-Carboxy-4-methylthiazol-5(2H)-ylidene]ethyl phosphate + Sulfur-carrier protein + 2 H2O (R10247, EC 2.8.1.10). Catalysed by thiazole synthase: HNE05_19385.
5) 2-[(2R,5Z)-2-Carboxy-4-methylthiazol-5(2H)-ylidene]ethyl phosphate <=> 2-(2-Carboxy-4-methylthiazol-5-yl)ethyl phosphate. Reaction R09977. No gene is listed for this step.
6) New starting compound: Aminoimidazole ribotide <=> 4-Amino-2-methyl-5-(phosphooxymethyl)pyrimidine. Aminoimidazole ribotide + S-Adenosyl-L-methionine <=> 4-Amino-2-methyl-5-(phosphooxymethyl)pyrimidine + 5'-Deoxyadenosine + L-Methionine + Formate + CO (R03472, EC 4.1.99.17). Catalysed by phosphomethylpyrimidine synthase: thiC (HNE05_00860).
7) 4-Amino-2-methyl-5-(phosphooxymethyl)pyrimidine <=> 4-Amino-5-hydroxymethyl-2-methylpyrimidine diphosphate. ATP + 4-Amino-2-methyl-5-(phosphooxymethyl)pyrimidine <=> ADP + 4-Amino-5-hydroxymethyl-2-methylpyrimidine diphosphate (R04509, EC 2.7.4.7). Catalysed by hydroxymethylpyrimidine/phosphomethylpyrimidine kinase: HNE05_14780.
8) 4-Amino-5-hydroxymethyl-2-methylpyrimidine diphosphate + 2-(2-Carboxy-4-methylthiazol-5-yl)ethyl phosphate <=> Thiamin monophosphate. 4-Amino-5-hydroxymethyl-2-methylpyrimidine diphosphate + 2-(2-Carboxy-4-methylthiazol-5-yl)ethyl phosphate <=> Thiamin monophosphate + Diphosphate + CO2 (R10712, EC 2.5.1.3). Catalysed by thiamine-phosphate pyrophosphorylase: HNE05_14785.
9) Thiamin monophosphate <=> Thiamin diphosphate. ATP + Thiamin monophosphate <=> ADP + Thiamin diphosphate (R00617, EC 2.7.4.16). Catalysed by thiamine-monophosphate kinase: thiL (HNE05_00690).

De novo pyrimidine biosynthesis, glutamine (+ PRPP) => UMP (module M00051, partly present):
1) L-Glutamine <=> Carbamoyl phosphate. 2 ATP + L-Glutamine + HCO3- + H2O <=> 2 ADP + Orthophosphate + L-Glutamate + Carbamoyl phosphate (R00575, EC 6.3.5.5). Catalysed by carbamoyl-phosphate synthase large subunit: carB (HNE05_14295); carbamoyl-phosphate synthase small subunit: carA (HNE05_14300).
2) Carbamoyl phosphate <=> N-Carbamoyl-L-aspartate. Carbamoyl phosphate + L-Aspartate <=> Orthophosphate + N-Carbamoyl-L-aspartate (R01397, EC 2.1.3.2). Catalysed by aspartate carbamoyltransferase catalytic subunit: HNE05_16835.
3) N-Carbamoyl-L-aspartate <=> (S)-Dihydroorotate. (S)-Dihydroorotate + H2O <=> N-Carbamoyl-L-aspartate (R01993, EC 3.5.2.3). Catalysed by dihydroorotase: pyrC (HNE05_09850), HNE05_16840.
4) (S)-Dihydroorotate <=> Orotate. (S)-Dihydroorotate + Quinone <=> Orotate + Hydroquinone (R01868, EC 1.3.5.2). Catalysed by dihydroorotate dehydrogenase: HNE05_06435.
5) Orotate + 5-Phospho-alpha-D-ribose 1-diphosphate <=> Orotidine 5'-phosphate. Orotidine 5'-phosphate + Diphosphate <=> Orotate + 5-Phospho-alpha-D-ribose 1-diphosphate (R01870, EC 2.4.2.10). Catalysed by orotate phosphoribosyltransferase: pyrE (HNE05_18745).
6) Orotidine 5'-phosphate <=> UMP. Orotidine 5'-phosphate <=> UMP + CO2 (R00965, EC 4.1.1.23). Catalysed by orotidine-5'-phosphate decarboxylase: pyrF (HNE05_08440).

Arginine biosynthesis, glutamate => acetylcitrulline => arginine (module M00845, partly present):
1) L-Glutamate <=> N-Acetyl-L-glutamate. Acetyl-CoA + L-Glutamate <=> CoA + N-Acetyl-L-glutamate (R00259, EC 2.3.1.1). Catalysed by glutamate N-acetyltransferase / amino-acid N-acetyltransferase: argJ (HNE05_13850); amino-acid N-acetyltransferase: argA (HNE05_16385).
2) N-Acetyl-L-glutamate <=> N-Acetyl-L-glutamate 5-phosphate. ATP + N-Acetyl-L-glutamate <=> ADP + N-Acetyl-L-glutamate 5-phosphate (R02649, EC 2.7.2.8). Catalysed by acetylglutamate kinase: argB (HNE05_18755).
3) N-Acetyl-L-glutamate 5-phosphate <=> N-Acetyl-L-glutamate 5-semialdehyde. N-Acetyl-L-glutamate 5-semialdehyde + Orthophosphate + NADP+ <=> N-Acetyl-L-glutamate 5-phosphate + NADPH + H+ (R03443, EC 1.2.1.38). Catalysed by N-acetyl-gamma-glutamyl-phosphate reductase: HNE05_20385.
4) N-Acetyl-L-glutamate 5-semialdehyde <=> N-Acetylornithine. Reaction R02283. No gene is listed for this step.
5) N-Acetylornithine + Carbamoyl phosphate <=> N-Acetyl-L-citrulline. Reaction R07245. No gene is listed for this step.
6) N-Acetyl-L-citrulline <=> L-Citrulline. N-Acetyl-L-citrulline + H2O <=> Acetate + L-Citrulline (R09107, EC 3.5.1.16). Catalysed by acetylornithine deacetylase: argE (HNE05_01210), argE (HNE05_16390).
7) L-Citrulline + L-Aspartate <=> N-(L-Arginino)succinate. Reaction R01954 (HNE05_09840), as in step 2 of module M00844.
8) N-(L-Arginino)succinate <=> L-Arginine + Fumarate. Reaction R01086 (argH), as in step 3 of module M00844.

Ornithine biosynthesis, glutamate => ornithine (module M00028, partly present):
1) L-Glutamate <=> N-Acetyl-L-glutamate. Reaction R00259 (argJ, argA), as in step 1 of module M00845.
2) N-Acetyl-L-glutamate <=> N-Acetyl-L-glutamate 5-phosphate. Reaction R02649 (argB), as in step 2 of module M00845.
3) N-Acetyl-L-glutamate 5-phosphate <=> N-Acetyl-L-glutamate 5-semialdehyde. Reaction R03443 (HNE05_20385), as in step 3 of module M00845.
4) N-Acetyl-L-glutamate 5-semialdehyde <=> N-Acetylornithine. Reaction R02283. No gene is listed for this step.
5) N-Acetylornithine <=> L-Ornithine. N-Acetylornithine + H2O <=> Acetate + L-Ornithine (R00669, EC 3.5.1.16). Catalysed by acetylornithine deacetylase: argE. Alternatively: N-Acetylornithine + L-Glutamate <=> L-Ornithine + N-Acetyl-L-glutamate (R02282, EC 2.3.1.35). Catalysed by glutamate N-acetyltransferase / amino-acid N-acetyltransferase: argJ.

Glyoxylate cycle (module M00012, partly present):
1) Acetyl-CoA + Oxaloacetate <=> Citrate. Reaction R00351 (gltA, prpC), as in step 1 of module M00009.
2) Citrate <=> cis-Aconitate. Reaction R01325 (acnA, acnB), as in step 2 of module M00009.
3) cis-Aconitate <=> Isocitrate. Reaction R01900 (acnA, acnB), as in step 2 of module M00009.
4) Isocitrate <=> Glyoxylate. Isocitrate <=> Succinate + Glyoxylate (R00479, EC 4.1.3.1). Catalysed by isocitrate/methylisocitrate lyase: HNE05_08850.
5) Acetyl-CoA + Glyoxylate <=> (S)-Malate. (S)-Malate + CoA <=> Acetyl-CoA + H2O + Glyoxylate (R00472, EC 2.3.3.9). Catalysed by malate synthase: HNE05_16065.
6) (S)-Malate <=> Oxaloacetate. Reaction R00342. No gene is listed for this step.

ADP-LDmanHep biosynthesis, sedoheptulose-7P => ADP-LDmanHep (module M00064, partly present):
1) Sedoheptulose 7-phosphate <=> D-glycero-beta-D-manno-Heptose 7-phosphate (R05645, EC 5.3.1.28). Catalysed by D-sedoheptulose 7-phosphate isomerase: HNE05_13965.
2) D-glycero-beta-D-manno-Heptose 7-phosphate <=> D-glycero-beta-D-manno-Heptose 1,7-bisphosphate. ATP + D-glycero-beta-D-manno-Heptose 7-phosphate <=> ADP + D-glycero-beta-D-manno-Heptose 1,7-bisphosphate (R05646, EC 2.7.1.167). Catalysed by D-beta-D-heptose 7-phosphate kinase / D-beta-D-heptose 1-phosphate adenosyltransferase: hldE (HNE05_15335).
3) D-glycero-beta-D-manno-Heptose 1,7-bisphosphate <=> D-glycero-beta-D-manno-Heptose 1-phosphate. D-glycero-beta-D-manno-Heptose 1,7-bisphosphate + H2O <=> D-glycero-beta-D-manno-Heptose 1-phosphate + Orthophosphate (R05647, EC 3.1.3.82). Catalysed by D-glycero-D-manno-heptose 1,7-bisphosphate phosphatase: gmhB (HNE05_17860).
4) D-glycero-beta-D-manno-Heptose 1-phosphate <=> ADP-D-glycero-beta-D-manno-heptose. ATP + D-glycero-beta-D-manno-Heptose 1-phosphate <=> Diphosphate + ADP-D-glycero-beta-D-manno-heptose (R05644, EC 2.7.7.70). Catalysed by D-beta-D-heptose 7-phosphate kinase / D-beta-D-heptose 1-phosphate adenosyltransferase: hldE.
5) ADP-D-glycero-beta-D-manno-heptose <=> ADP-L-glycero-beta-D-manno-heptose. Reaction R05176. No gene is listed for this step.

Adenine ribonucleotide degradation, AMP => Urate (module M00958, partly present):
1) AMP <=> IMP. Reaction R00181. No gene is listed for this step.
2) IMP <=> Inosine. IMP + H2O <=> Inosine + Orthophosphate (R01126, EC 3.1.3.5, 3.1.3.-). Catalysed by 5'-nucleotidase: HNE05_07480; 5'/3'-nucleotidase: surE (HNE05_12835); GMP/IMP 5'-nucleotidase: yrfG (HNE05_19405).
3) From the substrate of step 1: AMP <=> Adenosine. AMP + H2O <=> Adenosine + Orthophosphate (R00183, EC 3.1.3.5). Catalysed by 5'-nucleotidase: HNE05_07480; 5'/3'-nucleotidase: surE.
